EMBL GEMs Alistipes timonensis JC136 DSM 25383: Amino Acid Metabolism
Organism: Alistipes timonensis JC136 DSM 25383
6 reactions and 4 genes.
The model file names no subsystems; reactions are grouped by the subsystem or pathway that their identifiers have in BiGG, VMH, KEGG or MetaCyc, so a group may be only a fragment of its pathway.

- L-Alanine + H2O + NAD+ → H+ + NADH + Ammonium + Pyruvate in the cytosol. L-alanine dehydrogenase (EC 1.4.1.1), encoded by ald [WP_010259158_1].
- L-Aspartate 4-semialdehyde + H+ + NADPH + Putrescine → H2O + NADP+ + Carboxyspermidine in the cytosol. Carboxyspermidine dehydrogenase (EC 1.5.1.43), encoded by BLU78_RS02160 [WP_010259875_1].
- H+ + Carboxyspermidine → CO2 + Spermidine in the cytosol. Carboxynorspermidine decarboxylase (EC 4.1.1.96), encoded by nspC [WP_010259874_1].
- N2-Acetyl-L-ornithine + L-Glutamate ⇌ N-Acetyl-L-glutamate + Ornithine in the cytosol. Ornithine transacetylase (EC 2.3.1.35), encoded by BLU78_RS13100 [WP_010266229_1].
- ATP + CoA + 4-Hydroxyphenylacetate → AMP + Diphosphate + 4 Hydroxyphenylacetyl CoA C29H42N7O18P3S in the cytosol. Phenylacetate-CoA ligase (hydroxyphenylacetate) (EC 6.2.1.-), no gene assigned.
- ATP + CoA + Indole 3 acetate → AMP + Diphosphate + S-2-(indol-3-yl)acetyl-CoA in the cytosol. Phenylacetate-CoA ligase (indoleacetate), no gene assigned.